Pyrimidine metabolism in Yarrowia lipolytica
Subsystem of Genome-scale model of Yarrowia lipolytica W29 (yhong075-sketch/iyali26_gem), a genome-scale metabolic model of Yarrowia lipolytica. It holds 64 reactions and 29 genes.

1. 5'-nucleotidase (CMP), EC 3.1.3.5, 3.1.3.-, 3.1.3.2, 3.1.3.91
   H2O + CMP => phosphate + cytidine  (cytoplasm)
   Genes: YALI1_F34187g

2. cytidine deaminase, EC 3.5.4.5
   H2O + cytidine => ammonium + uridine  (cytoplasm)
   Genes: YALI1_D21023g

3. uridine kinase (ATP:uridine), EC 2.7.1.48
   ATP + uridine => ADP + UMP  (cytoplasm)
   Genes: YALI1_E36477g

4. 5'-nucleotidase (UMP), EC 3.1.3.5, 3.1.3.-, 3.1.3.2, 3.1.3.91
   H2O + UMP => phosphate + uridine  (cytoplasm)
   Genes: YALI1_F34187g

5. uridine kinase (GTP:uridine), EC 2.7.1.48
   uridine + GTP => UMP + GDP  (cytoplasm)
   Genes: YALI1_E36477g

6. UMP kinase, EC 2.7.4.14, 2.7.4.22, 2.7.4.4
   ATP + UMP <=> UDP + ADP  (cytoplasm)
   Genes: YALI1_F12969g

7. UTP:uridine 5'-phosphotransferase, EC 2.7.1.48
   uridine + UTP <=> UDP + UMP  (cytoplasm)
   Genes: YALI1_E36477g

8. ITP:uridine 5'-phosphotransferase, EC 2.7.1.48
   uridine + ITP <=> UMP + IDP  (cytoplasm)
   Genes: YALI1_E36477g

9. dATP:uridine 5'-phosphotransferase, EC 2.7.1.48
   uridine + dATP <=> UMP + dADP  (cytoplasm)
   Genes: YALI1_E36477g

10. dGTP:uridine 5'-phosphotransferase, EC 2.7.1.48
   uridine + dGTP <=> UMP + dGDP  (cytoplasm)
   Genes: YALI1_E36477g

11. dTTP:uridine 5'-phosphotransferase, EC 2.7.1.48
   uridine + dTTP <=> UMP + dTDP  (cytoplasm)
   Genes: YALI1_E36477g

12. dCTP:uridine 5'-phosphotransferase, EC 2.7.1.48
   uridine + dCTP <=> UMP + dCDP  (cytoplasm)
   Genes: YALI1_E36477g

13. dUTP:uridine 5'-phosphotransferase, EC 2.7.1.48
   uridine + dUTP <=> UMP + dUDP  (cytoplasm)
   Genes: YALI1_E36477g

14. nucleoside diphosphate kinase, EC 2.7.4.6
   ATP + dUDP <=> ADP + dUTP  (cytoplasm)
   Genes: YALI1_F12874g

15. dUTP diphosphatase, EC 3.6.1.23
   H2O + dUTP => diphosphate + dUMP  (cytoplasm)
   Genes: COBRAProtein295

16. dCMP deaminase, EC 3.5.4.12
   H2O + dCMP <=> ammonium + dUMP  (cytoplasm)
   Genes: YALI1_C32031g

17. thymidylate synthase, EC 2.1.1.45
   5,10-methylenetetrahydrofolate + dUMP => dihydrofolic acid + dTMP + 2 H+_p+1  (cytoplasm)
   Genes: YALI1_C15297g

18. pyrimidine-specific carbamoyl-phosphate synthase/aspartate carbamoyltransferase (channelled), EC 2.1.3.2, 3.5.1.2, 6.3.4.16, 6.3.5.5
   L-aspartate + H2O + bicarbonate + 2 ATP + H+_p+1 + L-glutamine => 2 phosphate + N-carbamoyl-L-aspartate + 2 ADP + L-glutamate  (cytoplasm)
   Genes: COBRAProtein183

19. dihydroorotase, EC 3.5.2.3
   H2O + (S)-dihydroorotate <=> N-carbamoyl-L-aspartate  (cytoplasm)
   Genes: YALI1_F29987g

20. orotate phosphoribosyltransferase, EC 2.4.2.10
   diphosphate + orotidine 5'-(dihydrogen phosphate) <=> PRPP + orotate + 2 H+_p+1  (cytoplasm)
   Genes: COBRAProtein546

21. orotidine-5'-phosphate decarboxylase, EC 4.1.1.23
   3 H+_p+1 + orotidine 5'-(dihydrogen phosphate) => CO2 + UMP  (cytoplasm)
   Genes: URA3

22. thioredoxin reductase (NADPH), EC 1.8.1.9
   H+_p+1 + NADPH + TRX1-disulphide => NADP(+)_C21H28N7O17P3 + TRX1  (cytoplasm)
   Genes: COBRAProtein640 and YALI1_F02309g

23. ribonucleoside-triphosphate reductase (CTP), EC 1.17.4.2
   CTP + TRX1 => H2O + dCTP + TRX1-disulphide  (cytoplasm)
   Genes: YALI1_F02309g

24. dCTP deaminase, EC 3.5.4.12
   H2O + dCTP => ammonium + dUTP  (cytoplasm)
   Genes: YALI1_C32031g

25. dUTP:cytidine 5'-phosphotransferase, EC 2.7.1.48
   cytidine + dUTP <=> CMP + dUDP  (cytoplasm)
   Genes: YALI1_E36477g

26. uridylate kinase (dUMP), EC 2.7.4.9, 2.7.4.13, 2.7.4.14, 2.7.4.4
   ATP + dUMP <=> ADP + dUDP  (cytoplasm)
   Genes: YALI1_F12969g

27. nucleoside diphosphate kinase, EC 2.7.4.6
   ATP + dCDP <=> ADP + dCTP  (cytoplasm)
   Genes: YALI1_F12874g

28. dCTP:cytidine 5'-phosphotransferase, EC 2.7.1.48
   cytidine + dCTP <=> CMP + dCDP  (cytoplasm)
   Genes: YALI1_E36477g

29. cytidylate kinase (dCMP), EC 2.7.4.14, 2.7.4.13, 2.7.4.25
   ATP + dCMP <=> ADP + dCDP  (cytoplasm)
   Genes: YALI1_F12969g

30. ribonucleoside-triphosphate reductase (UTP), EC 1.17.4.2
   UTP + TRX1 => H2O + dUTP + TRX1-disulphide  (cytoplasm)
   Genes: YALI1_F02309g

31. ribonucleotide reductase, EC 1.17.4.1
   CDP + TRX1 => H2O + TRX1-disulphide + dCDP  (cytoplasm)
   Genes: YALI1_D04261g or YALI1_F39330g or YALI1_B05072g

32. ribonucleotide reductase, EC 1.17.4.1
   UDP + TRX1 => H2O + TRX1-disulphide + dUDP  (cytoplasm)
   Genes: YALI1_F39330g or (YALI1_B05072g and YALI1_F02309g)

33. uracil phosphoribosyltransferase, EC 2.4.2.9
   PRPP + uracil + 5 H+_p+1 => UMP + diphosphate  (cytoplasm)
   Genes: YALI1_F38986g

34. UMP:diphosphate phospho-alpha-D-ribosyltransferase, EC 2.4.2.9
   PRPP + uracil + 5 H+_p+1 => UMP + diphosphate  (cytoplasm)
   Genes: YALI1_E24479g or YALI1_F38986g

35. dTMP kinase, EC 2.7.4.9
   ATP + dTMP <=> ADP + dTDP  (cytoplasm)
   Genes: YALI1_C18590g

36. nucleoside diphosphate kinase, EC 2.7.4.6
   ATP + dTDP <=> ADP + dTTP  (cytoplasm)
   Genes: YALI1_F12874g

37. dTTP:cytidine 5'-phosphotransferase, EC 2.7.1.48
   cytidine + dTTP <=> CMP + dTDP  (cytoplasm)
   Genes: YALI1_E36477g

38. dTDP phosphohydrolase, EC 3.6.1.5, 3.6.1.55, 3.6.1.6, 3.6.1.-
   H2O + dTDP => phosphate + dTMP  (cytoplasm)
   Genes: YALI1_C27061g or YALI1_A01198g

39. 5'-nucleotidase (dTMP), EC 3.1.3.5, 3.1.3.-, 3.1.3.31, 3.1.3.89, 3.1.3.35
   H2O + dTMP => phosphate + thymidine  (cytoplasm)
   Genes: YALI1_F34187g

40. thymidine phosphorylase, EC 2.4.2.4, 2.4.2.1
   phosphate + thymidine <=> 2-deoxy-D-ribofuranose 1-phosphate + thymine  (cytoplasm)
   Genes: YALI1_F37714g

41. deoxyuridine phosphorylase, EC 2.4.2.1
   phosphate + 2'-deoxyuridine <=> uracil + 2-deoxy-D-ribofuranose 1-phosphate  (cytoplasm)
   Genes: YALI1_F37714g

42. dTTP nucleotidohydrolase, EC 3.6.1.5, 3.6.1.15, 3.6.1.39
   H2O + dTTP => phosphate + dTDP  (cytoplasm)
   Genes: YALI1_C27061g or YALI1_A01198g

43. dGTP:cytidine 5'-phosphotransferase, EC 2.7.1.48
   cytidine + dGTP <=> CMP + dGDP  (cytoplasm)
   Genes: YALI1_E36477g

44. dATP:cytidine 5'-phosphotransferase, EC 2.7.1.48
   cytidine + dATP <=> CMP + dADP  (cytoplasm)
   Genes: YALI1_E36477g

45. ITP:cytidine 5'-phosphotransferase, EC 2.7.1.48
   cytidine + ITP <=> CMP + IDP  (cytoplasm)
   Genes: YALI1_E36477g

46. cytidine kinase (GTP), EC 2.7.1.48
   cytidine + GTP => CMP + GDP  (cytoplasm)
   Genes: YALI1_E36477g

47. ATP:cytidine 5'-phosphotransferase, EC 2.7.1.48
   ATP + cytidine <=> CMP + ADP  (cytoplasm)
   Genes: YALI1_E36477g

48. UTP:cytidine 5'-phosphotransferase, EC 2.7.1.48
   cytidine + UTP <=> UDP + CMP  (cytoplasm)
   Genes: YALI1_E36477g

49. cytosine deaminase, EC 3.5.4.1
   H2O + cytosine => ammonium + uracil  (cytoplasm)
   Genes: YALI1_F29751g

50. dihydoorotic acid dehydrogenase, EC 1.3.98.1, 1.3.5.2
   fumarate + (S)-dihydroorotate => orotate + succinate  (cytoplasm)
   Genes: YALI1_D23995g

51. nucleoside diphosphatase, EC 3.6.1.5
   UDP + H2O => phosphate + UMP  (cytoplasm)
   Genes: YALI1_C27061g

52. nucleoside-diphosphate kinase (ATP:UDP), EC 2.7.4.6
   UDP + ATP <=> ADP + UTP  (cytoplasm)
   Genes: YALI1_F12874g

53. CTP synthase (glutamine), EC 6.3.4.2
   H2O + L-glutamine + ATP + UTP => phosphate + L-glutamate + ADP + CTP  (cytoplasm)
   Genes: YALI1_B07366g

54. nucleoside diphosphate kinase, EC 2.7.4.6
   ATP + CDP <=> ADP + CTP  (cytoplasm)
   Genes: YALI1_F12874g

55. nucleoside triphosphatase, EC 3.6.1.5
   H2O + CTP => phosphate + CDP  (cytoplasm)
   Genes: YALI1_C27061g

56. nucleoside diphosphatase, EC 3.6.1.5
   H2O + CDP => phosphate + CMP  (cytoplasm)
   Genes: YALI1_C27061g

57. cytidylate kinase (CMP), EC 2.7.4.14, 2.7.4.25
   CMP + ATP <=> ADP + CDP  (cytoplasm)
   Genes: YALI1_F12969g

58. CTP synthase (NH3), EC 6.3.4.2
   ammonium + ATP + UTP => phosphate + ADP + CTP  (cytoplasm)
   Genes: YALI1_B07366g

59. nucleoside triphosphatase, EC 3.6.1.5
   H2O + UTP => UDP + phosphate  (cytoplasm)
   Genes: YALI1_C27061g

60. Uridine triphosphate pyrophosphohydrolase, EC 3.6.1.19, 3.6.1.66
   H2O + UTP => UMP + diphosphate  (cytoplasm)
   Genes: COBRAProtein966

61. thioredoxin reductase (NADPH), EC 1.8.1.9, 1.8.1.7
   H+_p+1 + NADPH + TRX1-disulphide => NADP(+)_C21H28N7O17P3 + TRX1  (mitochondria)
   Genes: (YALI1_E27791g and COBRAProtein640) or (COBRAProtein374 and YALI1_F02309g)

62. 5'-nucleotidase (dCMP), EC 3.1.3.5, 3.1.3.-, 3.1.3.2, 3.1.3.89
   H2O + dCMP => phosphate + deoxycytidine  (cytoplasm)
   Genes: YALI1_F34187g

63. deoxycytidine deaminase, EC 3.5.4.5
   H2O + deoxycytidine => ammonium + 2'-deoxyuridine  (cytoplasm)
   Genes: YALI1_D21023g

64. ribonucleotide reductase, EC 1.17.4.1
   TRX1 [nucleus] + UDP [nucleus] => H2O [cytoplasm] + TRX1-disulphide [nucleus] + dUDP [nucleus]
   Genes: YALI1_F39330g or (YALI1_B05072g and YALI1_F02309g)

Genes: YALI1_F34187g, COBRAProtein183, YALI1_B07366g, YALI1_D21023g, YALI1_E36477g, YALI1_F29751g, YALI1_C32031g, YALI1_F37714g, YALI1_F29987g, YALI1_C18590g, COBRAProtein295, YALI1_D23995g, YALI1_C27061g, YALI1_F12874g, COBRAProtein546, URA3, YALI1_F02309g, YALI1_D04261g, YALI1_F39330g, YALI1_B05072g, COBRAProtein640, YALI1_E27791g, COBRAProtein374, YALI1_C15297g, YALI1_F12969g, YALI1_F38986g, COBRAProtein966, YALI1_A01198g, YALI1_E24479g